alpha-Linolenic acid metabolism in Pseudomonas fluorescens (strain Pf-5 / ATCC BAA-477)
Subsystem of Path2Models BMID000000140239, a genome-scale metabolic model of Pseudomonas fluorescens (strain Pf-5 / ATCC BAA-477). It holds 3 reactions and 1 gene.
The model assigns no subsystems; reactions are grouped by the KEGG pathway of their KEGG reaction, so a group may be only a fragment of its pathway. Arrows are two-way because the pipeline did not curate directions.

1. R07899, EC 2.3.1.16
   CoA + OPC4-3-ketoacyl-CoA ⇌ acetyl-CoA(4-) + jasmonoyl-CoA  (intracellular)
   Genes: PFL_1941

2. R07895, EC 2.3.1.16
   CoA + OPC6-3-ketoacyl-CoA ⇌ acetyl-CoA(4-) + OPC4-CoA  (intracellular)
   Genes: PFL_1941

3. R07891, EC 2.3.1.16
   CoA + OPC8-3-ketoacyl-CoA ⇌ acetyl-CoA(4-) + OPC6-CoA  (intracellular)
   Genes: PFL_1941